One subsystem of Path2Models BMID000000140424, a genome-scale metabolic model of Synechococcus sp. (strain JA-2-3B'a(2-13)): 25 reactions and 20 genes.
The model assigns no subsystems; reactions are grouped by the KEGG pathway of their KEGG reaction, so a group may be only a fragment of its pathway. Arrows are two-way because the pipeline did not curate directions.

1. GDP-L-fucose:NADP+ 4-oxidoreductase (3,5-epimerizing), EC 1.1.1.271
   H(+) + GDP-4-dehydro-6-deoxy-alpha-D-mannose(2-) + NADPH <-> GDP-beta-L-fucose(2-) + NADP(+)  (intracellular)
   Genes: CYB_1556

2. UDP-N-acetylmuramate:NADP+ oxidoreductase, EC 1.1.1.158
   H(+) + UDP-N-acetyl-3-O-(1-carboxylatovinyl)-alpha-D-glucosamine + NADPH <-> NADP(+) + UDP-N-acetyl-alpha-D-muramate  (intracellular)
   Genes: CYB_1560

3. UDP-N-acetylmuramate:NADP+ oxidoreductase, EC 1.1.1.158
   H(+) + NADH(2-) + UDP-N-acetyl-3-O-(1-carboxylatovinyl)-alpha-D-glucosamine <-> UDP-N-acetyl-alpha-D-muramate + NAD(+)  (intracellular)
   Genes: CYB_1560

4. UDP-glucose:NAD+ 6-oxidoreductase, EC 1.1.1.22
   H2O + UDP-D-glucose(2-) + 2 NAD(+) <-> 3 H(+) + 2 NADH(2-) + UDP-alpha-D-glucuronate(3-)  (intracellular)
   Genes: CYB_1930

5. GDP-mannose 4,6-hydro-lyase (GDP-4-dehydro-6-deoxy-D-mannose-forming), EC 4.2.1.47
   H2O + GDP-4-dehydro-6-deoxy-alpha-D-mannose(2-) <-> GDP-alpha-D-mannose  (intracellular)
   Genes: CYB_1095

6. GTP:alpha-D-mannose-1-phosphate guanylyltransferase, EC 2.7.7.13
   H(+) + GTP + alpha-D-mannose 1-phosphate(2-) <-> diphosphate(3-) + GDP-alpha-D-mannose  (intracellular)
   Genes: CYB_1549

7. GDP:D-mannose-1-phosphate guanylyltransferase, EC 2.7.7.22
   H(+) + GDP-alpha-D-mannose + phosphate <-> H(+) + GDP(2-) + alpha-D-mannose 1-phosphate(2-)  (intracellular)
   Genes: CYB_1549

8. ATP:alpha-D-glucose-1-phosphate adenylyltransferase, EC 2.7.7.27
   H(+) + ATP + alpha-D-glucose 1-phosphate(2-) <-> diphosphate(3-) + ADP-D-glucose  (intracellular)
   Genes: CYB_1067

9. UTP:N-acetyl-alpha-D-glucosamine-1-phosphate uridylyltransferase, EC 2.7.7.23
   H(+) + diphosphate(3-) + UDP-N-acetyl-alpha-D-glucosamine(2-) <-> H(+) + UTP (3-) + N-acetyl-alpha-D-glucosamine 1-phosphate(2-)  (intracellular)
   Genes: CYB_2635

10. Acetyl-CoA:D-glucosamine-1-phosphate N-acetyltransferase, EC 2.3.1.157
   H(+) + CoA + N-acetyl-alpha-D-glucosamine 1-phosphate(2-) <-> acetyl-CoA(4-) + alpha-D-glucosamine 1-phosphate(1-)  (intracellular)
   Genes: CYB_2635

11. UDP-N-acetyl-D-glucosamine 2-epimerase, EC 3.2.1.-, 3.2.1.183, 5.1.3.14
   H2O + UDP-N-acetyl-alpha-D-glucosamine(2-) <-> H(+) + UDP + N-acetyl-alpha-D-mannosamine  (intracellular)
   Genes: CYB_2112

12. UDP-6-sulfo-6-deoxyglucose sulfohydrolase, EC 3.13.1.1
   H2O + UDP-alpha-D-6-sulfoquinovose <-> UDP-D-glucose(2-) + HSO(3)(-)  (intracellular)
   Genes: CYB_0060

13. UDP-glucose 4-epimerase, EC 5.1.3.2
   UDP-D-glucose(2-) <-> UDP-alpha-D-galactose  (intracellular)
   Genes: CYB_2194

14. UDP-N-acetyl-D-glucosamine 2-epimerase, EC 5.1.3.14
   UDP-N-acetyl-alpha-D-glucosamine(2-) <-> UDP-N-acetyl-alpha-D-mannosamine  (intracellular)
   Genes: CYB_2112

15. Phosphoenolpyruvate:UDP-N-acetyl-D-glucosamine 1-carboxyvinyl-transferase, EC 2.5.1.7
   UDP-N-acetyl-alpha-D-glucosamine(2-) + phosphoenolpyruvate <-> UDP-N-acetyl-3-O-(1-carboxylatovinyl)-alpha-D-glucosamine + phosphate  (intracellular)
   Genes: CYB_0095

16. N-acetylmuramate 6-phosphate hydro-lyase (N-acetyl-D-glucosamine 6-phosphate forming), EC 4.2.1.126
   (R)-lactate + N-acetyl-D-glucosamine 6-phosphate <-> N-acetyl-beta-muramate 6-phosphate + H2O  (intracellular)
   Genes: CYB_1018

17. chitobiose N-acetylglucosaminohydrolase, EC 3.2.1.52
   N,N'-diacetylchitobiose + H2O <-> 2 N-acetyl-D-glucosamine  (intracellular)
   Genes: CYB_2338

18. alpha-D-Glucose 6-phosphate ketol-isomerase, EC 5.3.1.9
   beta-D-fructofuranose 6-phosphate(2-) <-> alpha-D-glucose 6-phosphate(2-)  (intracellular)
   Genes: CYB_2919

19. alpha-D-Glucose 1-phosphate 1,6-phosphomutase, EC 5.4.2.10, 5.4.2.2, 5.4.2.5, 5.4.2.6, 5.4.2.8
   alpha-D-glucose 6-phosphate(2-) <-> alpha-D-glucose 1-phosphate(2-)  (intracellular)
   Genes: CYB_2304

20. ATP:alpha-D-glucose 6-phosphotransferase, EC 2.7.1.1, 2.7.1.2
   H(+) + alpha-D-glucose 6-phosphate(2-) + ADP <-> ATP + alpha-D-glucose  (intracellular)
   Genes: CYB_0974

21. Polyphosphate:D-glucose 6-phosphotransferase, EC 2.7.1.63
   an oligophosphate + alpha-D-glucose <-> an oligophosphate + alpha-D-glucose 6-phosphate(2-)  (intracellular)
   Genes: CYB_0974

22. ATP:D-fructose 6-phosphotransferase, EC 2.7.1.1, 2.7.1.4
   H(+) + ADP + beta-D-fructofuranose 6-phosphate(2-) <-> beta-D-fructofuranose + ATP  (intracellular)
   Genes: CYB_2162

23. D-mannose-6-phosphate aldose-ketose-isomerase, EC 5.3.1.8
   beta-D-fructofuranose 6-phosphate(2-) <-> D-mannopyranose 6-phosphate(2-)  (intracellular)
   Genes: CYB_0688 or CYB_2283

24. L-glutamine:D-fructose-6-phosphate isomerase (deaminating), EC 2.6.1.16
   L-glutamine zwitterion + beta-D-fructofuranose 6-phosphate(2-) <-> 2-ammonio-2-deoxy-D-glucopyranose 6-phosphate(1-) + L-glutamate  (intracellular)
   Genes: CYB_1089

25. D-glucosamine-6-phosphate aminohydrolase (ketol isomerizing), EC 3.5.99.6
   H2O + 2-ammonio-2-deoxy-D-glucopyranose 6-phosphate(1-) <-> NH4(+) + beta-D-fructofuranose 6-phosphate(2-)  (intracellular)
   Genes: CYB_1089

Subsystem: Amino sugar and nucleotide sugar metabolism